Drug metabolism - other enzymes in Staphylococcus lugdunensis
Subsystem of 28035.8 (emmamglass/ProbioticsAndWomensHealth), a genome-scale metabolic model of Staphylococcus lugdunensis. It holds 10 reactions and 11 genes.
The model file names no subsystems; reactions are grouped by the subsystem or pathway that their identifiers have in BiGG, VMH, KEGG or MetaCyc, so a group may be only a fragment of its pathway.
The model names genes by KEGG entries, such as pbj:VN24_21995. These are probably homologs, not this organism's own genes.

reaction | equation | compartment | EC | gene rule | PMID
acetyl-CoA:acetylhydrazine N-acetyltransferase | Acetyl-CoA + Acetylhydrazine → Diacetylhydrazine + CoA | cytosol | 2.3.1.5 | pbj:VN24_21995 | -
acetyl-CoA: isoniazid N-acetyltransferase | Isoniazid + Acetyl-CoA → N-Acetylisoniazid + CoA | cytosol | 2.3.1.5 | pbj:VN24_21995 | -
5'-deoxy-5-fluorocytidine aminohydrolase | 5'-Deoxy-5-fluorocytidine + H2O + H+ ⇌ Doxifluridine + NH3 | cytosol | 3.5.4.5 | slg:SLGD_01347 | -
ATP:5-fluorodeoxyuridine 5'-phosphotransferase | Floxuridine + ATP ⇌ 5-Fluorodeoxyuridine monophosphate + ADP + H+ | cytosol | 2.7.1.21 | slg:SLGD_00905 | -
ATP:5-fluorouridine 5'-phosphotransferase | 5-Fluorouridine + ATP ⇌ 5-Fluorouridine monophosphate + ADP + H+ | cytosol | 2.7.1.48 | slg:SLGD_01308 | -
6-Methylthiopurine 5'-Monophosphate Ribonucleotide:Diphosphate Phospho-D-Ribosyltransferase | 6-Methylmercaptopurine + PRPP ⇌ 6-Methylthioinosine-5'-monophosphate + PPi + H+ | cytosol | 2.4.2.8 | slg:SLGD_02398 | -
6-Thioinosine 5'-Monophosphate:Diphosphate Phospho-D-Ribosyltransferase | Mercaptopurine + PRPP ⇌ 6-Thioinosine 5'-monophosphate + PPi + H+ | cytosol | 2.4.2.8 | slg:SLGD_02398 | -
6-thioinosine 5'-monophosphate:NAD+ oxidoreductase | 6-Thioinosine 5'-monophosphate + H2O + NAD ⇌ 6-Thioxanthine 5'-monophosphate + NADH + H+ | cytosol | 1.1.1.205 | bun:Bun01g_01770 or cau:Caur_0616 or slg:SLGD_02472 | -
6-Thioxanthine 5'-Monophosphate:L-Glutamine Amido-Ligase (Amp-Forming) | L-Glutamine + 6-Thioxanthine 5'-monophosphate + H2O + ATP ⇌ 6-Thioguanosine monophosphate + L-Glutamate + PPi + AMP + 3 H+ | cytosol | 6.3.5.2 | lsz:JCM16776_0247 or oai:OLEAN_C07390 or slg:SLGD_02471 | -
6-Thioguanosine Monophosphate:Diphosphate Phospho-D-Ribosyltransferase | Thioguanine + PRPP ⇌ PPi + H+ + 6-Thioguanosine monophosphate | cytosol | 2.4.2.8 | slg:SLGD_02398 | -